A KEGG organism pathway
Organism: Mycoplasmoides gallisepticum R(low) (Prokaryotes > Bacteria > Mycoplasmatota > Mycoplasmoides)
The steps and any description are KEGG's general ones. This genome's genes are matched to them by orthology.

Reaction sequence 1 (genes listed for only part of it):
1) D-Glyceraldehyde 3-phosphate + Pyruvate <=> 1-Deoxy-D-xylulose 5-phosphate. Pyruvate + D-Glyceraldehyde 3-phosphate <=> 1-Deoxy-D-xylulose 5-phosphate + CO2 (R05636, EC 2.2.1.7). Catalysed by 1-deoxy-D-xylulose-5-phosphate synthase: MGA_1267.
2) 1-Deoxy-D-xylulose 5-phosphate => 2-C-Methyl-D-erythritol 4-phosphate. 2-C-Methyl-D-erythritol 4-phosphate + NADP+ <=> 1-Deoxy-D-xylulose 5-phosphate + NADPH + H+ (R05688, EC 1.1.1.267). Catalysed by 1-deoxy-D-xylulose-5-phosphate reductoisomerase: dxr (MGA_0787).
3) 2-C-Methyl-D-erythritol 4-phosphate => 4-(Cytidine 5'-diphospho)-2-C-methyl-D-erythritol. Reaction R05633. No gene is listed for this step.
4) 4-(Cytidine 5'-diphospho)-2-C-methyl-D-erythritol => 2-Phospho-4-(cytidine 5'-diphospho)-2-C-methyl-D-erythritol. 4-(Cytidine 5'-diphospho)-2-C-methyl-D-erythritol + ATP <=> 2-Phospho-4-(cytidine 5'-diphospho)-2-C-methyl-D-erythritol + ADP (R05634, EC 2.7.1.148). Catalysed by 4-diphosphocytidyl-2-C-methyl-D-erythritol kinase: ispE (MGA_0635).
5) 2-Phospho-4-(cytidine 5'-diphospho)-2-C-methyl-D-erythritol => 2-C-Methyl-D-erythritol 2,4-cyclodiphosphate. 2-Phospho-4-(cytidine 5'-diphospho)-2-C-methyl-D-erythritol <=> 2-C-Methyl-D-erythritol 2,4-cyclodiphosphate + CMP (R05637, EC 4.6.1.12). Catalysed by 2-C-methyl-D-erythritol 2,4-cyclodiphosphate synthase: ispF (MGA_0657).
6) 2-C-Methyl-D-erythritol 2,4-cyclodiphosphate => 1-Hydroxy-2-methyl-2-butenyl 4-diphosphate. 2-C-Methyl-D-erythritol 2,4-cyclodiphosphate + 2 Reduced ferredoxin <=> 1-Hydroxy-2-methyl-2-butenyl 4-diphosphate + H2O + 2 Oxidized ferredoxin (R08689, EC 1.17.7.1). Catalysed by (E)-4-hydroxy-3-methylbut-2-enyl-diphosphate synthase: ispG (MGA_1156). Alternatively: 1-Hydroxy-2-methyl-2-butenyl 4-diphosphate + H2O + Oxidized flavodoxin <=> 2-C-Methyl-D-erythritol 2,4-cyclodiphosphate + Reduced flavodoxin (R10859, EC 1.17.7.3). Catalysed by (E)-4-hydroxy-3-methylbut-2-enyl-diphosphate synthase: ispG.
7) 1-Hydroxy-2-methyl-2-butenyl 4-diphosphate => Isopentenyl diphosphate. Reaction R05884. No gene is listed for this step.
8) Isopentenyl diphosphate <=> Dimethylallyl diphosphate. Reaction R01123. No gene is listed for this step.

Compounds on the reference map, across all species:
Pyruvate; Acetyl-CoA; D-Glyceraldehyde 3-phosphate; Isopentenyl diphosphate; Dimethylallyl diphosphate; Acetoacetyl-CoA; Geranyl diphosphate; Geranylgeranyl diphosphate; (S)-3-Hydroxy-3-methylglutaryl-CoA; (R)-Mevalonate; trans,trans-Farnesyl diphosphate; Dolichyl diphosphate; (R)-5-Phosphomevalonate; (2E,6E)-Farnesol; (R)-5-Diphosphomevalonate; all-trans-Hexaprenyl diphosphate; cis-1,4-Polyisoprene; 2-trans,6-trans-Farnesal; all-trans-Nonaprenyl diphosphate; all-trans-Octaprenyl diphosphate; all-trans-Heptaprenyl diphosphate; Protein C-terminal S-farnesyl-L-cysteine; di-trans,poly-cis-Undecaprenyl diphosphate; Protein C-terminal S-farnesyl-L-cysteine methyl ester; Phytyl diphosphate; ditrans,polycis-Polyprenyl diphosphate; 2-C-Methyl-D-erythritol 4-phosphate; 4-(Cytidine 5'-diphospho)-2-C-methyl-D-erythritol; 2-Phospho-4-(cytidine 5'-diphospho)-2-C-methyl-D-erythritol; 1-Deoxy-D-xylulose 5-phosphate; 2-C-Methyl-D-erythritol 2,4-cyclodiphosphate; 1-Hydroxy-2-methyl-2-butenyl 4-diphosphate; Isoprene; 2-cis,6-trans-Farnesyl diphosphate; all-trans-Decaprenyl diphosphate; trans,octacis-Decaprenyl diphosphate; Farnesylcysteine; 2-cis,6-cis-Farnesyl diphosphate; tritrans,heptacis-Undecaprenyl diphosphate; trans,polycis-Polyprenyl diphosphate; S-Farnesyl protein; trans,trans-Farnesyl phosphate; Isopentenyl phosphate; (R)-Mevalonate 3-phosphate; (R)-Mevalonate 3,5-bisphosphate

The pathway described above: Terpenoid backbone biosynthesis - Mycoplasmoides gallisepticum R(low)
KEGG pathway mga00900
Class: Metabolism > Metabolism of terpenoids and polyketides

Terpenoids, also known as isoprenoids, are a large class of natural products consisting of isoprene (C5) units. There are two biosynthetic pathways, the mevalonate pathway and the non-mevalonate pathway or the MEP/DOXP pathway, for the terpenoid building blocks: isopentenyl diphosphate (IPP) and dimethylallyl diphosphate (DMAPP). The action of prenyltransferases then generates higher-order building blocks: geranyl diphosphate (GPP), farsenyl diphosphate (FPP), and geranylgeranyl diphosphate (GGPP), which are the precursors of monoterpenoids (C10), sesquiterpenoids (C15), and diterpenoids (C20), respectively. Condensation of these building blocks gives rise to the precursors of sterols (C30) and carotenoids (C40). The MEP/DOXP pathway is absent in higher animals and fungi, but in green plants the MEP/DOXP and mevalonate pathways co-exist in separate cellular compartments. The MEP/DOXP pathway, operating in the plastids, is responsible for the formation of essential oil monoterpenes and linalyl acetate, some sesquiterpenes, diterpenes, and carotenoids and phytol. The mevalonate pathway, operating in the cytosol, gives rise to triterpenes, sterols, and most sesquiterpenes.
